Valine, Leucine, and Isoleucine Metabolism in Escherichia coli str. K-12 substr. MG1655
Subsystem of asn_ana (SBRG/MetPath), a genome-scale metabolic model of Escherichia coli str. K-12 substr. MG1655. It holds 16 reactions and 15 genes.

reaction | equation | compartment | EC | gene rule | PMID
DHAD1: Dihydroxy-acid dehydratase (2,3-dihydroxy-3-methylbutanoate) | (R)-2,3-Dihydroxy-3-methylbutanoate => 3-Methyl-2-oxobutanoate + H2O | cytosol | 4.2.1.9 | ilvD [b3771] | -
IPPS: 2-isopropylmalate synthase | 3-Methyl-2-oxobutanoate + Acetyl-CoA + H2O => 3-Carboxy-3-hydroxy-4-methylpentanoate + CoA + H+ | cytosol | 2.3.3.13 | leuA [b0074] | -
IPPMIb: 2-isopropylmalate hydratase | 2-Isopropylmaleate + H2O <=> 3-Carboxy-3-hydroxy-4-methylpentanoate | cytosol | 4.2.1.33 | leuD [b0071] and leuC [b0072] | -
VALTA: Valine transaminase | 2-Oxoglutarate + L-Valine <=> 3-Methyl-2-oxobutanoate + L-Glutamate | cytosol | 2.6.1.42, 2.6.1.6 | ilvE [b3770] | -
VPAMTr: Valine-pyruvate aminotransferase | 3-Methyl-2-oxobutanoate + L-Alanine <=> Pyruvate + L-Valine | cytosol | 2.6.1.66 | avtA [b3572] | -
ACHBS: 2-aceto-2-hydroxybutanoate synthase | 2-Oxobutanoate + H+ + Pyruvate => (S)-2-Aceto-2-hydroxybutanoate + CO2 | cytosol | 2.2.1.6 | (ilvN [b3670] and ilvB [b3671]) or (ilvI [b0077] and ilvH [b0078]) | -
KARA2: Ketol-acid reductoisomerase (2-Acetolactate) | (S)-2-Aceto-2-hydroxybutanoate + H+ + NADPH <=> (R)-2,3-Dihydroxy-3-methylpentanoate + NADP+ | cytosol | 1.1.1.86 | ilvC [b3774] | -
DHAD2: Dihydroxy-acid dehydratase (2,3-dihydroxy-3-methylpentanoate) | (R)-2,3-Dihydroxy-3-methylpentanoate => (S)-3-Methyl-2-oxopentanoate + H2O | cytosol | 4.2.1.9 | ilvD [b3771] | -
ILETA: Isoleucine transaminase | 2-Oxoglutarate + L-Isoleucine <=> (S)-3-Methyl-2-oxopentanoate + L-Glutamate | cytosol | 2.6.1.42 | ilvE [b3770] | -
LEUTAi: Leucine transaminase (irreversible) | 4-Methyl-2-oxopentanoate + L-Glutamate => 2-Oxoglutarate + L-Leucine | cytosol | 2.6.1.42, 2.6.1.6, 2.6.1.67 | ilvE [b3770] or tyrB [b4054] | -
ACLS: Acetolactate synthase | H+ + 2 Pyruvate => (S)-2-Acetolactate + CO2 | cytosol | 2.2.1.6 | (ilvN [b3670] and ilvB [b3671]) or (ilvI [b0077] and ilvH [b0078]) | -
KARA1: Ketol-acid reductoisomerase (2,3-dihydroxy-3-methylbutanoate) | (R)-2,3-Dihydroxy-3-methylbutanoate + NADP+ <=> (S)-2-Acetolactate + H+ + NADPH | cytosol | 1.1.1.383, 1.1.1.86 | ilvC [b3774] | -
IPMD: 3-isopropylmalate dehydrogenase | 3-Carboxy-2-hydroxy-4-methylpentanoate + NAD+ => 3-Carboxy-4-methyl-2-oxopentanoate + H+ + NADH | cytosol | 1.1.1.85 | leuB [b0073] | -
OMCDC: 2-Oxo-4-methyl-3-carboxypentanoate decarboxylation | 3-Carboxy-4-methyl-2-oxopentanoate + H+ => 4-Methyl-2-oxopentanoate + CO2 | cytosol | 1.1.1.85 | none (spontaneous) | -
IPPMIa: 3-isopropylmalate dehydratase | 3-Carboxy-2-hydroxy-4-methylpentanoate <=> 2-Isopropylmaleate + H2O | cytosol | 4.2.1.33 | leuD [b0071] and leuC [b0072] | -
THRD_L: L-threonine deaminase | L-Threonine => 2-Oxobutanoate + Ammonium | cytosol | 4.3.1.19 | tdcB [b3117] or ilvA [b3772] | -

Genes: ilvN, ilvB, ilvI, ilvH, ilvD, ilvE, leuB, leuD, leuC, leuA, ilvC, tyrB, tdcB, ilvA, avtA